Cardiolipin Biosynthesis CL(a-13:0/i-13:0/i-13:0/25:0) (PW588205)

Organism: Bos taurus
Category: Metabolic
Propagated by homology from PW387097

Summary:
Cardiolipin (CL) is an important component of the inner mitochondrial membrane where it constitutes about 20% of the total lipid composition. It is essential for the optimal function of numerous enzymes that are involved in mitochondrial energy metabolism (Wikipedia). Cardiolipin biosynthesis occurs mainly in the mitochondria, but there also exists an alternative synthesis route for CDP-diacylglycerol that takes place in the endoplasmic reticulum. This second route may supplement this pathway. All membrane-localized enzymes are coloured dark green in the image. First, dihydroxyacetone phosphate (or glycerone phosphate) from glycolysis is used by the cytosolic enzyme glycerol-3-phosphate dehydrogenase [NAD(+)] to synthesize sn-glycerol 3-phosphate. Second, the mitochondrial outer membrane enzyme glycerol-3-phosphate acyltransferase esterifies an acyl-group to the sn-1 position of sn-glycerol 3-phosphate to form 1-acyl-sn-glycerol 3-phosphate (lysophosphatidic acid or LPA). Third, the enzyme 1-acyl-sn-glycerol-3-phosphate acyltransferase converts LPA into phosphatidic acid (PA or 1,2-diacyl-sn-glycerol 3-phosphate) by esterifying an acyl-group to the sn-2 position of the glycerol backbone. PA is then transferred to the inner mitochondrial membrane to continue cardiolipin synthesis. Fourth, magnesium-dependent phosphatidate cytidylyltransferase catalyzes the conversion of PA into CDP-diacylglycerol. Fifth, CDP-diacylglycerol--glycerol-3-phosphate 3-phosphatidyltransferase synthesizes phosphatidylglycerophosphate (PGP). Sixth, phosphatidylglycerophosphatase and protein-tyrosine phosphatase dephosphorylates PGP to form phosphatidylglycerol (PG). Last, cardiolipin synthase catalyzes the synthesis of cardiolipin by transferring a phosphatidyl group from a second CDP-diacylglycerol to PG. It requires a divalent metal cation cofactor.

Proteins:
Glycerol-3-phosphate dehydrogenase [NAD(+)], cytoplasmic (GPD1, Q5EA88); Glycerol-3-phosphate dehydrogenase [NAD(+)], cytoplasmic (GPD1, Q2HJE6); Phosphatidate cytidylyltransferase 2 (CDS2, A0JNC1); CDP-diacylglycerol--glycerol-3-phosphate 3-phosphatidyltransferase, mitochondrial (PGS1, Q2KJ28); Glycerol-3-phosphate acyltransferase; 1-Acyl-sn-glycerol-3-phosphate acyltransferase epsilon; Phosphatidylglycerophosphatase and protein-tyrosine phosphatase 1; Cardiolipin synthase

Genes in the diagram:
GPAM, AGPAT4, PTPMT1, CRLS1

Metabolites:
Anteisotridecanoyl-CoA; CDP-DG(a-13:0/i-13:0); Coenzyme A; Cytidine monophosphate; Cytidine triphosphate; Dihydroxyacetone phosphate; Glycerol 3-phosphate; Hydrogen Ion; Isotridecanoyl-CoA; LysoPA(a-13:0/0:0); NAD; NADH; PA(a-13:0/i-13:0); PG(16:0/16:0); PGP(a-13:0/i-13:0); Phosphate; Pyrophosphate; Water

Reactions among these elements:
1. Dihydroxyacetone phosphate + NADH => Glycerol 3-phosphate + NAD; catalysed by Glycerol-3-phosphate dehydrogenase [NAD(+)], cytoplasmic (GPD1)
2. Anteisotridecanoyl-CoA + Glycerol 3-phosphate => Coenzyme A + LysoPA(a-13:0/0:0); catalysed by Glycerol-3-phosphate acyltransferase
3. LysoPA(a-13:0/0:0) + Isotridecanoyl-CoA => PA(a-13:0/i-13:0) + Coenzyme A; catalysed by 1-Acyl-sn-glycerol-3-phosphate acyltransferase epsilon
4. Cytidine triphosphate + PA(a-13:0/i-13:0) => Pyrophosphate + CDP-DG(a-13:0/i-13:0); catalysed by Phosphatidate cytidylyltransferase 2
5. CDP-DG(a-13:0/i-13:0) + Glycerol 3-phosphate => PGP(a-13:0/i-13:0) + Cytidine monophosphate; catalysed by CDP-diacylglycerol--glycerol-3-phosphate 3-phosphatidyltransferase, mitochondrial